A KEGG organism pathway
Organism: Bacillus cereus F837/76 (Prokaryotes > Bacteria > Bacilli > Bacillus)
Projected from a reference pathway through KEGG orthologs, so not all of it need apply to this organism.

[Reaction sequence 1]
(1) D-Glyceraldehyde 3-phosphate + Pyruvate <=> 1-Deoxy-D-xylulose 5-phosphate. Pyruvate + D-Glyceraldehyde 3-phosphate <=> 1-Deoxy-D-xylulose 5-phosphate + CO2 (R05636, EC 2.2.1.7). Catalysed by 1-deoxy-D-xylulose-5-phosphate synthase: bcf_20760.
(2) 1-Deoxy-D-xylulose 5-phosphate => 2-C-Methyl-D-erythritol 4-phosphate. 2-C-Methyl-D-erythritol 4-phosphate + NADP+ <=> 1-Deoxy-D-xylulose 5-phosphate + NADPH + H+ (R05688, EC 1.1.1.267). Catalysed by 1-deoxy-D-xylulose-5-phosphate reductoisomerase: bcf_18975.
(3) 2-C-Methyl-D-erythritol 4-phosphate => 4-(Cytidine 5'-diphospho)-2-C-methyl-D-erythritol. 2-C-Methyl-D-erythritol 4-phosphate + CTP <=> 4-(Cytidine 5'-diphospho)-2-C-methyl-D-erythritol + Diphosphate (R05633, EC 2.7.7.60). Catalysed by 2-C-methyl-D-erythritol 4-phosphate cytidylyltransferase: bcf_00550.
(4) 4-(Cytidine 5'-diphospho)-2-C-methyl-D-erythritol => 2-Phospho-4-(cytidine 5'-diphospho)-2-C-methyl-D-erythritol. 4-(Cytidine 5'-diphospho)-2-C-methyl-D-erythritol + ATP <=> 2-Phospho-4-(cytidine 5'-diphospho)-2-C-methyl-D-erythritol + ADP (R05634, EC 2.7.1.148). Catalysed by 4-diphosphocytidyl-2-C-methyl-D-erythritol kinase: bcf_00260.
(5) 2-Phospho-4-(cytidine 5'-diphospho)-2-C-methyl-D-erythritol => 2-C-Methyl-D-erythritol 2,4-cyclodiphosphate. 2-Phospho-4-(cytidine 5'-diphospho)-2-C-methyl-D-erythritol <=> 2-C-Methyl-D-erythritol 2,4-cyclodiphosphate + CMP (R05637, EC 4.6.1.12). Catalysed by 2-C-methyl-D-erythritol 2,4-cyclodiphosphate synthase: bcf_00555.
(6) 2-C-Methyl-D-erythritol 2,4-cyclodiphosphate => 1-Hydroxy-2-methyl-2-butenyl 4-diphosphate. 2-C-Methyl-D-erythritol 2,4-cyclodiphosphate + 2 Reduced ferredoxin <=> 1-Hydroxy-2-methyl-2-butenyl 4-diphosphate + H2O + 2 Oxidized ferredoxin (R08689, EC 1.17.7.1). Catalysed by (E)-4-hydroxy-3-methylbut-2-enyl-diphosphate synthase: bcf_21275. Alternatively: 1-Hydroxy-2-methyl-2-butenyl 4-diphosphate + H2O + Oxidized flavodoxin <=> 2-C-Methyl-D-erythritol 2,4-cyclodiphosphate + Reduced flavodoxin (R10859, EC 1.17.7.3). Catalysed by (E)-4-hydroxy-3-methylbut-2-enyl-diphosphate synthase: bcf_21275.
(7) 1-Hydroxy-2-methyl-2-butenyl 4-diphosphate => Isopentenyl diphosphate. 1-Hydroxy-2-methyl-2-butenyl 4-diphosphate + 2 Reduced ferredoxin + 2 H+ <=> Isopentenyl diphosphate + 2 Oxidized ferredoxin + H2O (R05884, EC 1.17.7.4). Catalysed by 4-hydroxy-3-methylbut-2-en-1-yl diphosphate reductase: bcf_21320.
(8) Isopentenyl diphosphate <=> Dimethylallyl diphosphate (R01123, EC 5.3.3.2). Catalysed by isopentenyl-diphosphate Delta-isomerase: bcf_07590.

[Reaction sequence 2]
(1) Dimethylallyl diphosphate + Isopentenyl diphosphate => Geranyl diphosphate. Dimethylallyl diphosphate + Isopentenyl diphosphate <=> Diphosphate + Geranyl diphosphate (R01658, EC 2.5.1.1). Catalysed by geranylgeranyl diphosphate synthase, type II: bcf_20765.
(2) Geranyl diphosphate + Isopentenyl diphosphate => trans,trans-Farnesyl diphosphate. Geranyl diphosphate + Isopentenyl diphosphate <=> Diphosphate + trans,trans-Farnesyl diphosphate (R02003, EC 2.5.1.10). Catalysed by geranylgeranyl diphosphate synthase, type II: bcf_20765.
(3) trans,trans-Farnesyl diphosphate + Isopentenyl diphosphate => Geranylgeranyl diphosphate. trans,trans-Farnesyl diphosphate + Isopentenyl diphosphate <=> Diphosphate + Geranylgeranyl diphosphate (R02061, EC 2.5.1.29). Catalysed by geranylgeranyl diphosphate synthase, type II: bcf_20765.

[Further reactions]
- Acetyl-CoA <=> Acetoacetyl-CoA. 2 Acetyl-CoA <=> CoA + Acetoacetyl-CoA (R00238, EC 2.3.1.9). Catalysed by acetyl-CoA C-acetyltransferase: bcf_17995, bcf_20010, bcf_26830.
- 1-Hydroxy-2-methyl-2-butenyl 4-diphosphate => Dimethylallyl diphosphate. Dimethylallyl diphosphate + 2 Oxidized ferredoxin + H2O <=> 1-Hydroxy-2-methyl-2-butenyl 4-diphosphate + 2 Reduced ferredoxin + 2 H+ (R08210, EC 1.17.7.4). Catalysed by 4-hydroxy-3-methylbut-2-en-1-yl diphosphate reductase: bcf_21320.
- trans,trans-Farnesyl diphosphate => di-trans,poly-cis-Undecaprenyl diphosphate. trans,trans-Farnesyl diphosphate + 8 Isopentenyl diphosphate <=> di-trans,poly-cis-Undecaprenyl diphosphate + 8 Diphosphate (R06447, EC 2.5.1.31). Catalysed by undecaprenyl diphosphate synthase: bcf_18985.
- trans,trans-Farnesyl diphosphate => all-trans-Heptaprenyl diphosphate. trans,trans-Farnesyl diphosphate + 4 Isopentenyl diphosphate <=> all-trans-Heptaprenyl diphosphate + 4 Diphosphate (R09247, EC 2.5.1.30). Catalysed by heptaprenyl diphosphate synthase component 1: bcf_07655; heptaprenyl diphosphate synthase component 2: bcf_07665.

Name of this pathway: Terpenoid backbone biosynthesis - Bacillus cereus F837/76
KEGG pathway bcf00900
Class: Metabolism > Metabolism of terpenoids and polyketides

[Modules complete in this genome]
- C10-C20 isoprenoid biosynthesis, bacteria (M00364)
- C5 isoprenoid biosynthesis, non-mevalonate pathway (M00096)
